One subsystem of AGORA2 Enterococcus faecalis OG1X, a genome-scale metabolic model of Enterococcus faecalis OG1X, version 2.01: 17 reactions and 15 genes.

1. S-Adenosyl-L-methionine:zymosterol C-methyltransferase
   S-Adenosyl-L-methionine + zymosterol ⇌ S-Adenosyl-L-homocysteine + Fecosterol + H+  (cytosol)
   Genes: WP_002357569.1 or OG1X_RS05660

2. S-Adenosyl-L-methionine: Cycloartenol Methyltransferase
   S-Adenosyl-L-methionine + Cycloartenol ⇌ 24-Methylenecycloartanol + S-Adenosyl-L-homocysteine + H+  (cytosol)
   Genes: OG1X_RS05660 or WP_002357569.1

3. S-Adenosyl-L-methionine:5,7,4-trihydroxyflavone 4-O-methyltransferase
   S-Adenosyl-L-methionine + Apigenin ⇌ Acacetin + S-Adenosyl-L-homocysteine + H+  (cytosol)
   Genes: OG1X_RS15600 or WP_002389616.1

4. Deoxylimonate A-ring-lactonohydrolase
   Deoxylimonate + H2O ⇌ Deoxylimononic acid D-ring-lactone + H+  (cytosol)
   Genes: OG1X_RS15330

5. hydroxycinnamoyl-CoA:anthocyanidin 3,5-diglucoside 5-O-glucoside-6-O-hydroxycinnamoyltransferase
   Caffeoyl-CoA + Pelargonidin 3,5-di-beta-D-glucoside ⇌ CoA + H+ + Pelargonidin 3-glucoside 5-caffeoylglucoside  (cytosol)
   Genes: OG1X_RS13835

6. hydroxycinnamoyl-CoA:anthocyanidin 3,5-diglucoside 5-O-glucoside-6-O-hydroxycinnamoyltransferase
   Caffeoyl-CoA + Delphinidin 3,5-diglucoside ⇌ CoA + Delphinidin 3-glucoside 5-caffoyl-glucoside + H+  (cytosol)
   Genes: OG1X_RS13835

7. hydroxycinnamoyl-CoA:anthocyanidin 3,5-diglucoside 5-O-glucoside-6-O-hydroxycinnamoyltransferase
   4-coumaroyl-CoA(4-) + Pelargonidin 3,5-di-beta-D-glucoside ⇌ Pelargonidin 3-O-beta-D-glucoside 5-O-(6-coumaroyl-beta-D-glucoside) + CoA  (cytosol)
   Genes: OG1X_RS13835

8. hydroxycinnamoyl-CoA:anthocyanidin 3,5-diglucoside 5-O-glucoside-6-O-hydroxycinnamoyltransferase
   4-coumaroyl-CoA(4-) + Delphinidin 3,5-diglucoside ⇌ Delphinidin 3-O-beta-D-glucoside 5-O-(6-coumaroyl-beta-D-glucoside) + CoA  (cytosol)
   Genes: OG1X_RS13835

9. hydroxycinnamoyl-CoA:anthocyanidin 3,5-diglucoside 5-O-glucoside-6-O-hydroxycinnamoyltransferase
   Caffeoyl-CoA + Cyanin ⇌ Cyanidin 3-glucoside 5-caffeoylglucoside + CoA + H+  (cytosol)
   Genes: OG1X_RS13835

10. hydroxycinnamoyl-CoA:anthocyanidin 3,5-diglucoside 5-O-glucoside-6-O-hydroxycinnamoyltransferase
   4-coumaroyl-CoA(4-) + Cyanin ⇌ Cyanidin 3-O-beta-D-glucoside 5-O-(6-coumaroyl-beta-D-glucoside) + CoA  (cytosol)
   Genes: OG1X_RS13835

11. (R)-mandelate:NAD+ 2-oxidoreductase
   NAD+ + (R)-Mandelate ⇌ Benzoylformate + H+ + NADH  (cytosol)
   Genes: WP_002381968.1 or OG1X_RS05325

12. (R)-(+)-Citronellal:NAD+ Oxidoreductase
   H2O + NAD+ + (R)-(+)-Citronellal ⇌ Citronellate + 2 H+ + NADH  (cytosol)
   Genes: OG1X_RS05325 or WP_002381968.1

13. (S)-(-)-Citronellal:NAD+ Oxidoreductase
   H2O + NAD+ + (S)-3,7-Dimethyloct-6-enal ⇌ Citronellate + 2 H+ + NADH  (cytosol)
   Genes: OG1X_RS05325 or WP_002381968.1

14. thiomorpholine-3-carboxylate:NADP+ 5,6-oxidoreductase
   NADP+ + Thiomorpholine 3-carboxylate ⇌ 3,4-Dehydrothiomorpholine-3-carboxylate + H+ + NADPH  (cytosol)
   Genes: WP_002357432.1 or WP_002357906.1

15. thiomorpholine-3-carboxylate:NAD+ 5,6-oxidoreductase
   NAD+ + Thiomorpholine 3-carboxylate ⇌ 3,4-Dehydrothiomorpholine-3-carboxylate + H+ + NADH  (cytosol)
   Genes: WP_002357432.1 or WP_002357906.1

16. violaxanthin-neoxanthin isomerase (epoxide-opening)
   Violaxanthin ⇌ Neoxanthin  (cytosol)
   Genes: OG1X_RS15560 or WP_002358330.1 or WP_002359138.1 or WP_002365042.1 or WP_002359733.1

17. violaxanthin-neoxanthin isomerase (epoxide-opening)
   9-cis-Neoxanthin ⇌ 9-cis-Violaxanthin  (cytosol)
   Genes: WP_002365042.1 or WP_002359138.1 or WP_002359733.1 or OG1X_RS15560 or WP_002358330.1

Subsystem: Flavonoid, isoflavonoid, and polyphenol metabolism